Path2Models BMID000000140431: Vitamin B6 metabolism
Organism: Hydrogenobaculum sp. SN
3 reactions and 4 genes.
The model assigns no subsystems; reactions are grouped by the KEGG pathway of their KEGG reaction, so a group may be only a fragment of its pathway. Arrows are two-way because the pipeline did not curate directions.

1. NAD-dependent threonine 4-phosphate dehydrogenase, EC 1.1.1.262
   2 H(+) + NADH(2-) + (2S)-2-amino-3-oxo-4-(phosphonatooxy)butanoate ⇌ 4-(phosphonooxy)-L-threonine + NAD(+)  (intracellular)
   Genes: HydSN_0992

2. O-Phospho-4-hydroxy-L-threonine phospho-lyase (adding water), EC 4.2.3.1
   H2O + 4-(phosphonooxy)-L-threonine ⇌ 4-hydroxy-L-threonine + phosphate  (intracellular)
   Genes: HydSN_0335 or HydSN_0628

3. pyridoxine 5'-phosphate synthase, EC 2.6.99.2
   H(+) + 2 H2O + pyridoxine 5'-phosphate(2-) + phosphate ⇌ 3-ammonio-2-oxopropyl phosphate(1-) + 1-deoxy-D-xylulose 5-phosphate(2-)  (intracellular)
   Genes: HydSN_0650